1273103.0 (lanl/friendlyNets): One carbon pool by folate
Organism: Megasphaera sp. NM10
9 reactions and 7 genes.
The model file names no subsystems; reactions are grouped by the subsystem or pathway that their identifiers have in BiGG, VMH, KEGG or MetaCyc, so a group may be only a fragment of its pathway.

1. 5-methyltetrahydrofolate:NADP+ oxidoreductase, EC 1.5.1.20
   5-Methyltetrahydrofolate + NADP <=> 5-10-Methylenetetrahydrofolate + NADPH + H+  (cytosol)
   Genes: EPP16131.1

2. 5,10-methylenetetrahydrofolate:NADP+ oxidoreductase, EC 1.5.1.5
   NADP + 5-10-Methylenetetrahydrofolate <=> 5-10-Methenyltetrahydrofolate + NADPH  (cytosol)
   Genes: EPP18247.1

3. 5,10-Methenyltetrahydrofolate 5-hydrolase(decyclizing), EC 3.5.4.9
   H2O + 5-10-Methenyltetrahydrofolate <=> H+ + 10-Formyltetrahydrofolate  (cytosol)
   Genes: EPP18247.1

4. 5-Formiminotetrahydrofolate ammonia-lyase (cyclizing), EC 4.3.1.4
   NH3 + 5-10-Methenyltetrahydrofolate => 5-Formiminotetrahydrofolate + 2 H+  (cytosol)
   Genes: EPP16354.1

5. rxn03005, EC 2.1.2.2
   N-Formyl-GAR + 2 H+ + Tetrahydrofolate <=> GAR + H2O + 5-10-Methenyltetrahydrofolate  (cytosol)
   Genes: EPP14947.1

6. 5-Formyltetrahydrofolate cyclo-ligase (ADP-forming), EC 6.3.3.2
   5-Formyltetrahydrofolate + ATP => ADP + Phosphate + 5-10-Methenyltetrahydrofolate  (cytosol)
   Genes: EPP16277.1

7. Formate:tetrahydrofolate ligase (ADP-forming), EC 6.3.4.3
   Tetrahydrofolate + ATP + Formate => ADP + Phosphate + 10-Formyltetrahydrofolate  (cytosol)
   Genes: EPP16355.1

8. 5,6,7,8-Tetrahydrofolate:NADP+ oxidoreductase, EC 1.5.1.3
   NADP + Tetrahydrofolate <=> NADPH + H+ + Dihydrofolate  (cytosol)
   Genes: EPP14284.1

9. Dihydrofolate:NADP+ oxidoreductase, EC 1.5.1.3
   Dihydrofolate + NADP <=> Folate + NADPH + H+  (cytosol)
   Genes: EPP14284.1